Path2Models BMID000000140534: Starch and sucrose metabolism
Organism: Bacillus selenitireducens (strain ATCC 700615 / DSM 15326 / MLS10)
28 reactions and 37 genes.
The model assigns no subsystems; reactions are grouped by the KEGG pathway of their KEGG reaction, so a group may be only a fragment of its pathway. Arrows are two-way because the pipeline did not curate directions.

reaction | equation | compartment | EC | gene rule | PMID
MNXR35757_i: alpha-D-Glucose 6-phosphate ketol-isomerase | beta-D-fructofuranose 6-phosphate(2-) <-> alpha-D-glucose 6-phosphate(2-) | intracellular | 5.3.1.9 | Bsel_1199 or MetaCyc_GHLG_1260_MONOMER | -
MNXR34277_i: alpha-D-Glucose 1-phosphate 1,6-phosphomutase | alpha-D-glucose 6-phosphate(2-) <-> alpha-D-glucose 1-phosphate(2-) | intracellular | 5.4.2.10, 5.4.2.2, 5.4.2.5, 5.4.2.6, 5.4.2.8 | Bsel_2540 or MetaCyc_GHLG_2611_MONOMER | -
MNXR37123_i: UTP:alpha-D-glucose-1-phosphate uridylyltransferase | H(+) + diphosphate(3-) + UDP-D-glucose(2-) <-> H(+) + UTP (3-) + alpha-D-glucose 1-phosphate(2-) | intracellular | 2.7.7.9 | Bsel_3051 or MetaCyc_GHLG_3140_MONOMER | -
MNXR33815_i: ATP:alpha-D-glucose-1-phosphate adenylyltransferase | H(+) + ATP + alpha-D-glucose 1-phosphate(2-) <-> diphosphate(3-) + ADP-D-glucose | intracellular | 2.7.7.27 | Bsel_1251 or Bsel_1252 or MetaCyc_GHLG_1314_MONOMER or MetaCyc_GHLG_1313_MONOMER | -
MNXR59368_i: ADP-glucose:1,4-alpha-D-glucan 4-alpha-D-glucosyltransferase | linear maltodextrin + ADP <-> ADP-D-glucose + linear maltodextrin | intracellular | 2.4.1.21 | Bsel_1250 | -
MNXR59322_i: 1,4-alpha-D-Glucan:1,4-alpha-D-glucan 6-alpha-D-(1,4-alpha-D-glucano)-transferase | linear maltodextrin <-> starch | intracellular | 2.4.1.18 | Bsel_1253 | -
MNXR14946_i: 1,4-alpha-D-Glucan glucanohydrolase | starch <-> starch + H2O | intracellular | 3.2.1.1 | Bsel_3266 | -
MNXR59323_i: 1,4-alpha-D-Glucan:orthophosphate alpha-D-glucosyltransferase | linear maltodextrin + alpha-D-glucose 1-phosphate(2-) <-> starch + phosphate | intracellular | 2.4.1.1 | Bsel_1249 | -
MNXR59801_i: 1,4-alpha-D-Glucan:1,4-alpha-D-glucan 4-alpha-D-glycosyltransferase | maltose <-> D-glucopyranose + linear maltodextrin | intracellular | 2.4.1.25 | Bsel_2806 | -
MNXR55962_i: alpha,alpha-Trehalose-6-phosphate phosphoglucohydrolase | H2O + alpha,alpha-trehalose 6-phosphate(2-) <-> D-glucopyranose + beta-D-glucose 6-phosphate(2-) | intracellular | 3.2.1.122, 3.2.1.93 | Bsel_2570 or Bsel_2745 | -
MNXR6562_i: beta-D-Glucose 1-phosphate 1,6-phosphomutase | beta-D-glucose 1-phosphate(2-) <-> beta-D-glucose 6-phosphate(2-) | intracellular | 5.4.2.6 | Bsel_2057 or MetaCyc_GHLG_2122_MONOMER | -
MNXR59191_i: Maltose-6'-phosphate 6-phosphoglucohydrolase | H2O + maltose 6'-phosphate(2-) <-> D-glucopyranose + beta-D-glucose 6-phosphate(2-) | intracellular | 3.2.1.122 | Bsel_2570 | -
MNXR14845_i: Maltose:phosphate 1-beta-D-glucosyltransferase | maltose + phosphate <-> D-glucopyranose + beta-D-glucose 1-phosphate(2-) | intracellular | 2.4.1.8 | Bsel_2056 | -
MNXR34806_i: sucrose:phosphate alpha-D-glucosyltransferase | sucrose + phosphate <-> beta-D-fructofuranose + alpha-D-glucose 1-phosphate(2-) | intracellular | 2.4.1.7 | Bsel_2234 | -
MNXR35952_i: ATP:D-fructose 6-phosphotransferase | H(+) + ADP + beta-D-fructofuranose 6-phosphate(2-) <-> beta-D-fructofuranose + ATP | intracellular | 2.7.1.1, 2.7.1.4 | Bsel_3240 or MetaCyc_GHLG_3329_MONOMER | -
MNXR57585_i: Sucrose 6-phosphate fructohydrolase | H2O + Sucrose 6-phosphate <-> beta-D-fructofuranose + alpha-D-glucose 6-phosphate(2-) | intracellular | 3.2.1.26, 3.2.1.- | Bsel_3239 | -
MNXR14890_i: ATP:alpha-D-glucose 6-phosphotransferase | H(+) + alpha-D-glucose 6-phosphate(2-) + ADP <-> ATP + alpha-D-glucose | intracellular | 2.7.1.1, 2.7.1.2 | Bsel_2307 | -
MNXR11052_i: sucrose alpha-glucohydrolase | sucrose + H2O <-> beta-D-fructofuranose + alpha-D-glucose | intracellular | 3.2.1.20, 3.2.1.21, 3.2.1.22, 3.2.1.26, 3.2.1.48 | Bsel_2806 or Bsel_3239 | -
MNXR14508_i: maltose glucohydrolase | maltose + H2O <-> 2 alpha-D-glucose | intracellular | 3.2.1.20 | Bsel_2806 | -
MNXR14892_i: alpha-D-Glucose 6-phosphate phosphohydrolase | H2O + alpha-D-glucose 6-phosphate(2-) <-> phosphate + alpha-D-glucose | intracellular | 3.1.3.9 | Bsel_2307 | -
MNXR24865_i: UDP-glucose:NAD+ 6-oxidoreductase | H2O + UDP-D-glucose(2-) + 2 NAD(+) <-> 3 H(+) + 2 NADH(2-) + UDP-alpha-D-glucuronate(3-) | intracellular | 1.1.1.22 | Bsel_3032 or Bsel_3035 or MetaCyc_GHLG_3121_MONOMER or MetaCyc_GHLG_3124_MONOMER or MetaCyc_GHLG_3154_MONOMER | -
MNXR5459_i: UDP-glucuronate 4-epimerase | UDP-alpha-D-galacturonate <-> UDP-alpha-D-glucuronate(3-) | intracellular | 5.1.3.6 | Bsel_3033 | -
MNXR59190_i: protein-Npi-phospho-L-histidine:sugar phosphotransferase | 2 H(+) + Sucrose 6-phosphate + Protein histidine <-> sucrose + Protein N(pi)-phospho-L-histidine | intracellular | 2.7.1.69 | Bsel_0505 | -
MNXR15148_i: R02780 | 2 H(+) + alpha,alpha-trehalose 6-phosphate(2-) + Protein histidine <-> alpha,alpha-trehalose + Protein N(pi)-phospho-L-histidine | intracellular | 2.7.1.69 | Bsel_2206 or Bsel_2511 | -
MNXR15560_i: Protein-N(pai)-phosphohistidine:sugar N(pai)-phosphotransferase | 2 H(+) + maltose 6'-phosphate(2-) + Protein histidine <-> maltose + Protein N(pi)-phospho-L-histidine | intracellular | 2.7.1.69 | Bsel_2206 | -
MNXR5914_i: sucrose-6F-phosphate phosphohydrolase | sucrose + phosphate <-> sucrose 6(F)-phosphate(2-) + H2O | intracellular | 3.1.3.24 | MetaCyc_GHLG_3328_MONOMER | -
MNXR14817_i: D-xylose xylohydrolase | H2O + 1,4-beta-D-Xylan <-> D-xylose + 1,4-beta-D-Xylan | intracellular | 3.2.1.37 | Bsel_2835 | -
MNXR35779_i: 1,4-(1,3;1,4)-beta-D-Glucan 4-glucanohydrolase | H2O + Cellulose <-> cellobiose + Cellulose | intracellular | 3.2.1.4, 3.2.1.91 | Bsel_1377 | -

Genes: Bsel_1199, MetaCyc_GHLG_1260_MONOMER, Bsel_2540, MetaCyc_GHLG_2611_MONOMER, Bsel_2307, Bsel_3051, MetaCyc_GHLG_3140_MONOMER, Bsel_3032, Bsel_3035, MetaCyc_GHLG_3121_MONOMER, MetaCyc_GHLG_3124_MONOMER, MetaCyc_GHLG_3154_MONOMER, Bsel_3240, MetaCyc_GHLG_3329_MONOMER, Bsel_2570, Bsel_2745, Bsel_2835, Bsel_3239, Bsel_2806, Bsel_1377, Bsel_0505, Bsel_3033, Bsel_1251, Bsel_1252, MetaCyc_GHLG_1314_MONOMER, MetaCyc_GHLG_1313_MONOMER, Bsel_1253, Bsel_2057, MetaCyc_GHLG_2122_MONOMER, Bsel_2056, Bsel_3266, Bsel_1249, Bsel_1250, Bsel_2234, Bsel_2206, Bsel_2511, MetaCyc_GHLG_3328_MONOMER